Path2Models BMID000000140936: Tryptophan metabolism
Organism: Leptospira borgpetersenii serovar Hardjo-bovis (strain L550)
7 reactions and 8 genes.
The model assigns no subsystems; reactions are grouped by the KEGG pathway of their KEGG reaction, so a group may be only a fragment of its pathway. Arrows are two-way because the pipeline did not curate directions.

1. (S)-3-Hydroxybutanoyl-CoA hydro-lyase (MNXR1863_i), EC 4.2.1.-, 4.2.1.116, 4.2.1.17, 4.2.1.55
   H2O + crotonoyl-CoA(4-) <=> (S)-3-hydroxybutanoyl-CoA(4-)  (intracellular)
   Genes: LBL_2787 or LBL_0903

2. Acetyl-CoA:acetyl-CoA C-acetyltransferase (MNXR341_i), EC 2.3.1.16, 2.3.1.9
   CoA + acetoacetyl-CoA(4-) <=> 2 acetyl-CoA(4-)  (intracellular)
   Genes: LBL_0162 or LBL_0209 or LBL_2507

3. R02670 (MNXR46091_i), EC 1.11.1.21, 1.11.1.6
   2 H(+) + 2 hydrogen peroxide + 2 superoxide + Cinnavalininate <=> 2 3-hydroxyanthranilate + 4 dioxygen  (intracellular)
   Genes: LBL_1816

4. 5-hydroxyindoleacetaldehyde:oxygen oxidoreductase (MNXR274_i), EC 1.2.3.1
   H(+) + (5-hydroxyindol-3-yl)acetate + hydrogen peroxide <=> (5-hydroxyindol-3-yl)acetaldehyde + H2O + dioxygen  (intracellular)
   Genes: LBL_2614

5. 5-Hydroxyindoleacetaldehyde:NAD+ oxidoreductase (MNXR275_i), EC 1.2.1.3
   2 H(+) + NADH(2-) + (5-hydroxyindol-3-yl)acetate <=> (5-hydroxyindol-3-yl)acetaldehyde + H2O + NAD(+)  (intracellular)
   Genes: LBL_2614

6. 2-oxoadipate dehydrogenase complex (MNXR103_i), EC 1.2.1.52, 1.2.4.2, 1.8.1.4, 2.3.1.61
   CoA + 2-oxoadipate(2-) + NAD(+) <=> NADH(2-) + CO(2) + glutaryl-CoA(5-)  (intracellular)
   Genes: LBL_2120

7. Indole-3-acetaldehyde:NAD+ oxidoreductase (MNXR654_i), EC 1.2.1.3
   H2O + indole-3-acetaldehyde + NAD(+) <=> 2 H(+) + NADH(2-) + indole-3-acetate  (intracellular)
   Genes: LBL_2614

Genes: LBL_2787, LBL_0903, LBL_0162, LBL_0209, LBL_2507, LBL_1816, LBL_2120, LBL_2614